One subsystem of C_difficile_630 (cumbof/muODE), a genome-scale metabolic model of an organism or community that the file does not name: 7 reactions and 1 gene.

- Isosalipurpol -> Naringenin in the cytosol. flavanone lyase (decyclizing) (EC 5.5.1.6), encoded by NC_009089_1_3770.
- 2'-Hydroxychalcone -> Flavanone in the cytosol. Flavanone lyase (decyclizing) (EC 5.5.1.6), encoded by NC_009089_1_3770.
- Isoliquiritigenin -> Liquiritigenin in the cytosol. flavanone lyase (decyclizing) (EC 5.5.1.6), encoded by NC_009089_1_3770.
- Pinocembrin chalcone -> Pinocembrin in the cytosol. flavanone lyase (decyclizing) (EC 5.5.1.6), encoded by NC_009089_1_3770.
- Butein -> Butin in the cytosol. flavanone lyase (decyclizing) (EC 5.5.1.6), encoded by NC_009089_1_3770.
- 2'-Hydroxychalcone -> (2S)-Flavanone in the cytosol. Flavanone lyase (decyclizing) (EC 5.5.1.6), encoded by NC_009089_1_3770.
- Taxifolin <-> Alphitonin-c0 in the cytosol. Taxofolin isomerase (EC 5.5.1.6), encoded by NC_009089_1_3770.

Subsystem: QUERCETIN-ANAERO-DEG